Peptidoglycan biosynthesis in Escherichia coli (strain B / BL21-DE3)
Subsystem of Path2Models BMID000000142235, a genome-scale metabolic model of Escherichia coli (strain B / BL21-DE3). It holds 14 reactions and 26 genes.
The model assigns no subsystems; reactions are grouped by the KEGG pathway of their KEGG reaction, so a group may be only a fragment of its pathway. Arrows are two-way because the pipeline did not curate directions.

reaction | equation | compartment | EC | gene rule | PMID
MNXR5251_i: UDP-N-acetylmuramoyl-L-alanyl-D-glutamyl-meso-2,6-diaminoheptanedioate:D-alanyl-D-alanine ligase(ADP-forming) | H(+) + UDP-N-acetylmuramoyl-L-alanyl-D-glutamyl-6-carboxy-L-lysyl-D-alanyl-D-alanine + ADP + phosphate <=> UDP-N-acetylmuramoyl-L-alanyl-D-gamma-glutamyl-meso-2,6-diaminoheptanedioate(4-) + ATP + D-alanyl-D-alanine | intracellular | 6.3.2.10, 6.3.2.15 | B21_00086 or MetaCyc_GIYE_87_MONOMER | -
MNXR614_i: D-alanine:D-alanine ligase (ADP-forming) | H(+) + D-alanyl-D-alanine + ADP + phosphate <=> 2 D-alanine zwitterion + ATP | intracellular | 6.3.2.4 | B21_00092 or B21_00332 or MetaCyc_GIYE_93_MONOMER or MetaCyc_GIYE_336_MONOMER | -
MNXR56012_i: UDP-N-acetylmuramoyl-L-alanyl-D-glutamyl-L-lysine:alanyl-D-alanine ligase (ADP-forming) | H(+) + ADP + UDP-N-acetyl-alpha-D-muramoyl-L-alanyl-gamma-D-glutamyl-L-lysyl-D-alanyl-D-alanine + phosphate <=> ATP + D-alanyl-D-alanine + UDP-N-acetylmuramoyl-L-alanyl-D-gamma-glutamyl-L-lysine(3-) | intracellular | 6.3.2.10 | B21_00086 | -
MNXR5186_i: UDP-N-acetylmuramoyl-L-alanyl-D-glutamate:(L)-meso-2,6-diaminoheptanedioate gamma-ligase (ADP-forming) | H(+) + UDP-N-acetylmuramoyl-L-alanyl-D-gamma-glutamyl-meso-2,6-diaminoheptanedioate(4-) + ADP + phosphate <=> ATP + meso-2,6-diaminopimelic acid dizwitterion + UDP-N-acetylmuramoyl-L-alanyl-D-glutamate(4-) | intracellular | 6.3.2.13 | B21_00085 or MetaCyc_GIYE_86_MONOMER | -
MNXR5205_i: UDP-N-acetylmuramoyl-L-alanine:D-glutamate ligase(ADP-forming) | H(+) + ADP + phosphate + UDP-N-acetylmuramoyl-L-alanyl-D-glutamate(4-) <=> UDP-N-acetylmuramoyl-L-alaninate(3-) + ATP + D-glutamate | intracellular | 6.3.2.9 | B21_00088 or MetaCyc_GIYE_89_MONOMER | -
MNXR55986_i: UDP-N-acetylmuramate:L-alanine ligase (ADP-forming) | H(+) + UDP-N-acetylmuramoyl-L-alaninate(3-) + ADP + phosphate <=> ATP + L-alanine zwitterion + UDP-N-acetyl-alpha-D-muramate | intracellular | 6.3.2.8 | B21_00091 or MetaCyc_GIYE_92_MONOMER | -
MNXR56251_i: UDP-N-acetylmuramate:NADP+ oxidoreductase | H(+) + NADH(2-) + UDP-N-acetyl-3-O-(1-carboxylatovinyl)-alpha-D-glucosamine <=> UDP-N-acetyl-alpha-D-muramate + NAD(+) | intracellular | 1.1.1.158 | B21_03806 | -
MNXR55988_i: UDP-N-acetylmuramate:NADP+ oxidoreductase | H(+) + UDP-N-acetyl-3-O-(1-carboxylatovinyl)-alpha-D-glucosamine + NADPH <=> NADP(+) + UDP-N-acetyl-alpha-D-muramate | intracellular | 1.1.1.158 | B21_03806 or MetaCyc_GIYE_3893_MONOMER | -
MNXR56541_i: undecaprenyl-diphosphate phosphohydrolase | H2O + Undecaprenyl diphosphate <=> H(+) + ditrans,octacis-undecaprenyl phosphate + phosphate | intracellular | 3.6.1.27 | B21_00825 or B21_02877 or MetaCyc_GIYE_844_MONOMER or MetaCyc_GIYE_1629_MONOMER or MetaCyc_GIYE_2101_MONOMER or MetaCyc_GIYE_2937_MONOMER | -
MNXR59903_i: UDPMurAc(oyl-L-Ala-D-gamma-Glu-L-Lys-D-Ala-D-Ala):undecaprenyl-phosphate phospho-N-acetylmuramoyl-pentapeptide-transferase | undecaprenyldiphosphonato-N-acetylmuramoyl-L-alanyl-D-gamma-glutamyl-L-lysyl-D-alanyl-D-alanine + UMP(2-) <=> UDP-N-acetyl-alpha-D-muramoyl-L-alanyl-gamma-D-glutamyl-L-lysyl-D-alanyl-D-alanine + ditrans,octacis-undecaprenyl phosphate | intracellular | 2.7.8.13 | B21_00087 | -
MNXR36199_i: UDP-N-acetylmuramoyl-L-alanyl-gamma-D-glutamyl-meso-2,6-diaminopimeloyl-D-alanyl-D-alanine:undecaprenyl-phosphate phospho-N-acetylmuramoyl-pentapeptide-transferase | UDP-N-acetylmuramoyl-L-alanyl-D-glutamyl-6-carboxy-L-lysyl-D-alanyl-D-alanine + ditrans,octacis-undecaprenyl phosphate <=> N-acetylmuramoyl-L-alanyl-D-glutamyl-meso-2,6-diaminopimelyl-D-alanyl-D-alanine-diphosphoundecaprenol + UMP(2-) | intracellular | 2.7.8.13 | B21_00087 or MetaCyc_GIYE_88_MONOMER | -
MNXR55985_i: UDP-N-acetyl-D-glucosamine:undecaprenyl-diphospho-N-acetylmuramoyl-L-alanyl-gamma-D-glutamyl-meso-2,6-diaminopimeloyl-D-alanyl-D-alanine 4-beta-N-acetylglucosaminlytransferase | H(+) + N-acetylmuramoyl-L-alanyl-D-glutamyl-meso-2,6-diaminopimelyl-D-alanyl-D-alanine-diphosphoundecaprenyl-N-acetylglucosamine + UDP <=> N-acetylmuramoyl-L-alanyl-D-glutamyl-meso-2,6-diaminopimelyl-D-alanyl-D-alanine-diphosphoundecaprenol + UDP-N-acetyl-alpha-D-glucosamine(2-) | intracellular | 2.4.1.227 | B21_00090 or MetaCyc_GIYE_91_MONOMER | -
MNXR55980_i: Phosphoenolpyruvate:UDP-N-acetyl-D-glucosamine 1-carboxyvinyl-transferase | UDP-N-acetyl-alpha-D-glucosamine(2-) + phosphoenolpyruvate <=> UDP-N-acetyl-3-O-(1-carboxylatovinyl)-alpha-D-glucosamine + phosphate | intracellular | 2.5.1.7 | B21_03005 or MetaCyc_GIYE_3067_MONOMER | -
MNXR55984_i: UDP-N-acetyl-D-glucosamine:N-acetyl-alpha-D-muramyl(oyl-L-Ala-gamma-D-Glu-L-Lys-D-Ala-D-Ala)-diphosphoundecaprenol 4-beta-N-acetylglucosaminlytransferase | H(+) + undecaprenyldiphosphonato-N-acetyl-(N-acetylglucosaminyl)muramoyl-L-alanyl-gamma-D-glutamyl-L-lysyl-D-alanyl-D-alanine + UDP <=> undecaprenyldiphosphonato-N-acetylmuramoyl-L-alanyl-D-gamma-glutamyl-L-lysyl-D-alanyl-D-alanine + UDP-N-acetyl-alpha-D-glucosamine(2-) | intracellular | 2.4.1.227 | B21_00090 or MetaCyc_GIYE_91_MONOMER | -

Genes: B21_00086, MetaCyc_GIYE_87_MONOMER, B21_00085, MetaCyc_GIYE_86_MONOMER, B21_00091, MetaCyc_GIYE_92_MONOMER, B21_00088, MetaCyc_GIYE_89_MONOMER, B21_00092, B21_00332, MetaCyc_GIYE_93_MONOMER, MetaCyc_GIYE_336_MONOMER, B21_03005, MetaCyc_GIYE_3067_MONOMER, B21_03806, MetaCyc_GIYE_3893_MONOMER, B21_00825, B21_02877, MetaCyc_GIYE_844_MONOMER, MetaCyc_GIYE_1629_MONOMER, MetaCyc_GIYE_2101_MONOMER, MetaCyc_GIYE_2937_MONOMER, B21_00090, MetaCyc_GIYE_91_MONOMER, B21_00087, MetaCyc_GIYE_88_MONOMER